SRR9220238.asm1 (Gibbons-Lab/2021_microbiome_course_data): Pyrimidine metabolism
Organism: an organism or community that the file does not name
4 reactions and 3 genes.
The model file names no subsystems; reactions are grouped by the subsystem or pathway that their identifiers have in BiGG, VMH, KEGG or MetaCyc, so a group may be only a fragment of its pathway.

1. DCTP deaminase, EC 3.5.4.13
   CTP + H2O + H+ => Ammonium + UTP  (cytosol)
   Genes: k141_10_14
   Rhea 30335, 30336; KEGG R00568; MetaNetX MNXR97202

2. RNTR4_2
   Reduced FMN + UTP => DUTP + FMN C17H19N4O9P + H2O  (cytosol)
   Genes: k141_15_253

3. Pyruvate kinase(5), EC 2.7.1.40
   H+ + IDP + Phosphoenolpyruvate => ITP + Pyruvate  (cytosol)
   Genes: k141_22_238
   KEGG R00724; MetaNetX MNXR103374

4. RNTR3_2
   CTP + Reduced FMN => DCTP + FMN C17H19N4O9P + H2O  (cytosol)
   Genes: k141_15_253

Genes: k141_10_14, k141_22_238, k141_15_253